Pathway: Arabinogalactan biosynthesis - Mycobacterium - Corynebacterium diphtheriae PW8
KEGG pathway cdw00572
Organism: Corynebacterium diphtheriae PW8 (Prokaryotes > Bacteria > Actinomycetota > Corynebacterium)
Genes are placed on KEGG's reference pathway by orthology. The organism may not use every step.
Class: Metabolism > Glycan biosynthesis and metabolism

Just like lipoarabinomannan (map00571), arabinogalactan (AG) is a major heteropolysaccharide found on the mycobacterium cell wall. AG consists of a linear galactan chain of galactofuranosyl (Galf) residues covalently connected to peptidoglycan (PG), with branches of three similar arabinan chains comprising arabinofuranosyl (Araf) residues. The non-reducing ends of arabinans are often covalently attached to the long fatty acids of mycolic acids. Thus, the covalently linked network of PG and mycolylated AG, termed the mycolyl-arabinogalactan-peptidoglycan (mAGP) complex, forms an exceptionally robust cell wall and provides a permeability barrier to antibiotics.

## Galactofuranan biosynthesis, decaprenyl phosphate + UDP-GlcNAc (+ dTDP-Rha/UDP-Galf) => GL-5 (module M00888, complete in this genome)
1. Decaprenol phosphate + UDP-N-acetyl-D-glucosamine => GlcNAc-pyrophosphoryldecaprenol. UDP-N-acetyl-D-glucosamine + Decaprenol phosphate <=> UMP + GlcNAc-pyrophosphoryldecaprenol (R12075, EC 2.7.8.35). Catalysed by UDP-GlcNAc:undecaprenyl-phosphate/decaprenyl-phosphate GlcNAc-1-phosphate transferase: rfe (CDPW8_1017).
2. GlcNAc-pyrophosphoryldecaprenol + dTDP-L-rhamnose => Rhamnosyl-N-acetyl-glucosaminyl-decaprenyl diphosphate. dTDP-L-rhamnose + GlcNAc-pyrophosphoryldecaprenol <=> dTDP + Rhamnosyl-N-acetyl-glucosaminyl-decaprenyl diphosphate (R12077, EC 2.4.1.289). Catalysed by N-acetylglucosaminyl-diphospho-decaprenol L-rhamnosyltransferase: wbbL (CDPW8_0681).
3. Rhamnosyl-N-acetyl-glucosaminyl-decaprenyl diphosphate + UDP-alpha-D-galactofuranose => Glycolipid 3. UDP-alpha-D-galactofuranose + Rhamnosyl-N-acetyl-glucosaminyl-decaprenyl diphosphate <=> UDP + Glycolipid 3 (R12078, EC 2.4.1.287). Catalysed by rhamnopyranosyl-N-acetylglucosaminyl-diphospho-decaprenol beta-1,3/1,4-galactofuranosyltransferase: CDPW8_0129.
4. Glycolipid 3 => Glycolipid 4. UDP-alpha-D-galactofuranose + Glycolipid 3 <=> UDP + Glycolipid 4 (R12079, EC 2.4.1.287). Catalysed by rhamnopyranosyl-N-acetylglucosaminyl-diphospho-decaprenol beta-1,3/1,4-galactofuranosyltransferase: CDPW8_0129.
5. Glycolipid 4 => Glycolipid 5. UDP-alpha-D-galactofuranose + Glycolipid 4 <=> UDP + Glycolipid 5 (R12080, EC 2.4.1.288). Catalysed by galactofuranosylgalactofuranosylrhamnosyl-N-acetylglucosaminyl-diphospho-decaprenol beta-1,5/1,6-galactofuranosyltransferase: glfT (CDPW8_2163).

## Further reactions
- AGP + Trehalose monomycolate => mAGP. Trehalose monomycolate + AGP <=> alpha,alpha-Trehalose + mAGP (R13278, EC 2.3.1.-). Catalysed by diacylglycerol O-acyltransferase / trehalose O-mycolyltransferase / mycolyltransferase Ag85: cmtB (CDPW8_2159).

## Other genes on the map
- aftA (CDPW8_0122): arabinofuranosyl transferase A [K13686; EC 2.4.2.46]
- CDPW8_2160: arabinofuranosyltrasnferase [K13687; EC 2.4.2.-]
- aftC (CDPW8_1682): arabinofuranosyl transferase C [K16647; EC 2.4.2.47]
- aftD (CDPW8_2135): arabinofuranosyltransferase [K16648; EC 2.4.2.-]
- lytR1 (CDPW8_0680): membrane-bound protein [K27775]

## Modules complete in this genome
- Galactofuranan biosynthesis, decaprenyl phosphate + UDP-GlcNAc (+ dTDP-Rha/UDP-Galf) => GL-5 (M00888)
